AGORA2 Escherichia coli KTE67: Fluorobenzoate degradation
Organism: Escherichia coli KTE67
3 reactions and 1 gene.

- 3-Fluorocyclohexadiene-cis,cis-1,2-diol-1-carboxylate + NAD+ => 3-Fluorocatechol + CO2 + NADH in the cytosol. 3-fluorocyclohexadiene-cis,cis-1,2-diol-1-carboxylate:NAD+oxidoreductase (decarboxylating), encoded by WP_000347672.1.
- 4-Fluorocyclohexadiene-cis,cis-1,2-diol-1-carboxylate + NAD+ <=> 4-Fluorocatechol + CO2 + NADH in the cytosol. 4-fluorocyclohexadiene-cis,cis-1,2-diol-1-carboxylate:NAD+oxidoreductase (decarboxylating), encoded by WP_000347672.1.
- 5-Fluorocyclohexadiene-cis,cis-1,2-diol-1-carboxylate + NAD+ <=> 4-Fluorocatechol + CO2 + NADH in the cytosol. 5-Fluorocyclohexadiene-cis,cis-1,2-diol-1-carboxylate:NAD+oxidoreductase (decarboxylating), encoded by WP_000347672.1.